One subsystem of KBase model GCF_000953215.1, a genome-scale metabolic model of [Clostridium] cellulosi: 11 reactions and 12 genes.
The model file names no subsystems; reactions are grouped by the subsystem or pathway that their identifiers have in BiGG, VMH, KEGG or MetaCyc, so a group may be only a fragment of its pathway.

1. ATP:D-ribulose 5-phosphotransferase, EC 2.7.1.16, 2.7.1.47
   ATP + D-Ribulose ⇌ ADP + H+ + D-Ribulose5-phosphate  (cytosol)
   Genes: CCDG5_RS03090

2. D-xylose aldose-ketose-isomerase, EC 5.3.1.5
   Xylose ⇌ D-Lyxulose  (cytosol)
   Genes: CCDG5_RS00070

3. ATP:D-xylulose 5-phosphotransferase, EC 2.7.1.17
   ATP + D-Lyxulose ⇌ ADP + H+ + D-Xylulose5-phosphate  (cytosol)
   Genes: CCDG5_RS09295 and CCDG5_RS00120

4. L-ribulose-5-phosphate 4-epimerase, EC 5.1.3.4
   L-ribulose-5-phosphate ⇌ D-Xylulose5-phosphate  (cytosol)
   Genes: CCDG5_RS03085

5. UTP:alpha-D-glucose-1-phosphate uridylyltransferase, EC 2.7.7.9
   UTP + Glucose-1-phosphate ⇌ PPi + UDP-glucose  (cytosol)
   Genes: CCDG5_RS06365

6. D-Galacturonate aldose-ketose-isomerase, EC 5.3.1.12
   D-Galacturonate ⇌ D-Tagaturonate  (cytosol)
   Genes: CCDG5_RS02820

7. D-Altronate:NAD+ 3-oxidoreductase, EC 1.1.1.58
   NAD + D-Altronate ⇌ NADH + H+ + D-Tagaturonate  (cytosol)
   Genes: CCDG5_RS02810

8. ATP:L-ribulose 5-phosphotransferase, EC 2.7.1.16
   ATP + L-Ribulose ⇌ ADP + H+ + L-ribulose-5-phosphate  (cytosol)
   Genes: CCDG5_RS03090

9. D-Mannonate:NAD+ 5-oxidoreductase, EC 1.1.1.57
   NAD + D-Mannonate ⇌ NADH + H+ + D-Fructuronate  (cytosol)
   Genes: CCDG5_RS00270 and CCDG5_RS09725

10. D-glucuronate aldose-ketose-isomerase, EC 5.3.1.12
   Glucuronate ⇌ D-Fructuronate  (cytosol)
   Genes: CCDG5_RS02820

11. D-mannonate hydro-lyase, EC 4.2.1.8
   D-Mannonate → H2O + 2-keto-3-deoxygluconate  (cytosol)
   Genes: CCDG5_RS00265 and CCDG5_RS09765

Subsystem: Pentose and glucuronate interconversions